# Cardiolipin Biosynthesis CL(18:2(9Z,12Z)/18:0/20:2(11Z,14Z)/20:5(5Z,8Z,11Z,14Z,17Z)) (SMP0217301)

Organism: Homo sapiens
Category: Metabolite Pathway / Metabolic

## Summary
Cardiolipin (CL) is an important component of the inner mitochondrial membrane where it constitutes about 20% of the total lipid composition. It is essential for the optimal function of numerous enzymes that are involved in mitochondrial energy metabolism (Wikipedia). Cardiolipin biosynthesis occurs mainly in the mitochondria, but there also exists an alternative synthesis route for CDP-diacylglycerol that takes place in the endoplasmic reticulum. This second route may supplement this pathway. All membrane-localized enzymes are coloured dark green in the image. First, dihydroxyacetone phosphate (or glycerone phosphate) from glycolysis is used by the cytosolic enzyme glycerol-3-phosphate dehydrogenase [NAD(+)] to synthesize sn-glycerol 3-phosphate. Second, the mitochondrial outer membrane enzyme glycerol-3-phosphate acyltransferase esterifies an acyl-group to the sn-1 position of sn-glycerol 3-phosphate to form 1-acyl-sn-glycerol 3-phosphate (lysophosphatidic acid or LPA). Third, the enzyme 1-acyl-sn-glycerol-3-phosphate acyltransferase converts LPA into phosphatidic acid (PA or 1,2-diacyl-sn-glycerol 3-phosphate) by esterifying an acyl-group to the sn-2 position of the glycerol backbone. PA is then transferred to the inner mitochondrial membrane to continue cardiolipin synthesis. Fourth, magnesium-dependent phosphatidate cytidylyltransferase catalyzes the conversion of PA into CDP-diacylglycerol. Fifth, CDP-diacylglycerol--glycerol-3-phosphate 3-phosphatidyltransferase synthesizes phosphatidylglycerophosphate (PGP). Sixth, phosphatidylglycerophosphatase and protein-tyrosine phosphatase dephosphorylates PGP to form phosphatidylglycerol (PG). Last, cardiolipin synthase catalyzes the synthesis of cardiolipin by transferring a phosphatidyl group from a second CDP-diacylglycerol to PG. It requires a divalent metal cation cofactor.

## References
PMID 16678169, PMID 21173190, PMID 22409430, PMID 16460752, PMID 24549054, PMID 7772607, PMID 14702039, PMID 17974005